One subsystem of EMBL GEMs Streptococcus uberis 0140J, a genome-scale metabolic model of Streptococcus uberis 0140J: 12 reactions and 8 genes.
The model file names no subsystems; reactions are grouped by the subsystem or pathway that their identifiers have in BiGG, VMH, KEGG or MetaCyc, so a group may be only a fragment of its pathway.

1. Alanyl aminopeptidase (cys-gly), EC 3.4.13.18
   Cys-Gly + H2O → L-Cysteine + Glycine  (cytosol)
   Genes: WP_012658352.1 or WP_012658458.1

2. Cysteine synthase  Thiosulfate, EC 2.5.1.47, 2.5.1.49, 4.2.99.8
   O-Acetyl-L-serine + Reduced thioredoxin + Thiosulfate ⇌ Acetate + L-Cysteine + H+ + Sulfite + Oxidized thioredoxin  (cytosol)
   Genes: WP_015911699.1

3. Cysteine desulfurase
   L-Cysteine → L-Alanine + Sulfur  (cytosol)
   Genes: WP_012658352.1

4. Sulfite reductase  NADPH2, EC 1.8.1.2
   5 H+ + 3 NADPH + Sulfite → 3 H2O + Hydrogen sulfide + 3 NADP+  (cytosol)
   Genes: WP_012658162.1

5. Cysteine synthase, EC 2.5.1.65
   O-Acetyl-L-serine + Hydrogen sulfide → Acetate + L-Cysteine + H+  (cytosol)
   Genes: WP_015911699.1

6. Cysteine synthase, EC 2.5.1.47, 2.5.1.65
   O-Acetyl-L-serine + Hydrogen sulfide → Acetate + L-Cysteine  (cytosol)
   Genes: WP_015911699.1

7. Sulfate adenyltransferase, EC 2.7.7.4
   ATP + GTP + H2O + Sulfate → Adenosine 5'-phosphosulfate + GDP + Phosphate + Diphosphate  (cytosol)
   Genes: WP_012658127.1

8. Adenylyl-sulfate kinase, EC 2.7.1.25
   Adenosine 5'-phosphosulfate + ATP → ADP + H+ + 3'-Phosphoadenylyl sulfate  (cytosol)
   Genes: WP_012658536.1

9. Phosphoadenylyl-sulfate reductase (thioredoxin), EC 1.8.4.8
   3'-Phosphoadenylyl sulfate + Reduced thioredoxin → 2 H+ + Adenosine 3',5'-bisphosphate + Sulfite + Oxidized thioredoxin  (cytosol)
   Genes: trxA

10. 3',5'-bisphosphate nucleotidase, EC 3.1.3.7
   H2O + Adenosine 3',5'-bisphosphate → AMP + Phosphate  (cytosol)

11. Serine O-acetyltransferase, EC 2.3.1.30
   Acetyl-CoA + L-Serine ⇌ O-Acetyl-L-serine + CoA  (cytosol)
   Genes: cysE

12. O-acetyl-L-serine sulfhydrylase, EC 2.5.1.47
   O-Acetyl-L-serine + Thiosulfate → Acetate + S-Sulfo-L-cysteine  (cytosol)
   Genes: WP_015911699.1

Genes: WP_012658536.1, WP_015911699.1, WP_012658352.1, WP_012658458.1, trxA, WP_012658127.1, cysE, WP_012658162.1

Subsystem: Cysteine Metabolism